AGORA 1.03 Methyloversatilis universalis Fam50001: Nucleotide salvage pathway
Organism: Methyloversatilis universalis Fam50001
4 reactions and 3 genes.

reaction | equation | compartment | EC | gene rule | PMID
ADPT: Adenine Phosphoribosyltransferase | Adenine + 5-Phospho-alpha-D-ribose 1-diphosphate → AMP + Diphosphate | cytosol | 2.4.2.7, 2.4.2.8 | g.216519.CDS.1372 | -
GUAPRT: Guanine Phosphoribosyltransferase | Guanine + 5-Phospho-alpha-D-ribose 1-diphosphate → GMP + Diphosphate | cytosol | 2.4.2.22, 2.4.2.7, 2.4.2.8 | g.216519.CDS.81 | -
HXPRT: Hypoxanthine Phosphoribosyltransferase (Hypoxanthine) | Hypoxanthine + 5-Phospho-alpha-D-ribose 1-diphosphate → IMP + Diphosphate | cytosol | 2.4.2.8 | g.216519.CDS.81 | -
UPPRT: uracil phosphoribosyltransferase | 5-Phospho-alpha-D-ribose 1-diphosphate + uracil → Diphosphate + UMP | cytosol | 2.4.2.9 | g.216519.CDS.3393 and g.216519.CDS.3393 | -